One subsystem of bin49.fa_assembly.RAST.mdl (vicru93/Community-scale-metabolic-modelling-in-AD), a genome-scale metabolic model of an organism or community that the file does not name: 19 reactions and 51 genes.
The model file names no subsystems; reactions are grouped by the subsystem or pathway that their identifiers have in BiGG, VMH, KEGG or MetaCyc, so a group may be only a fragment of its pathway.

1. ATP:oxaloacetate carboxy-lyase (transphosphorylating;phosphoenolpyruvate-forming), EC 4.1.1.49
   ATP + Oxaloacetate => ADP + CO2 + Phosphoenolpyruvate  (cytosol)
   Genes: bin49.fa_assembly.RAST.CDS.758_mRNA and bin49.fa_assembly.RAST.CDS.758

2. 2-phospho-D-glycerate hydro-lyase (phosphoenolpyruvate-forming), EC 4.2.1.11
   2-Phospho-D-glycerate <=> H2O + Phosphoenolpyruvate  (cytosol)
   Genes: bin49.fa_assembly.RAST.CDS.2067 and bin49.fa_assembly.RAST.CDS.2067_mRNA

3. ADP:D-fructose-6-phosphate 1-phosphotransferase, EC 2.7.1.146
   ADP + D-fructose-6-phosphate <=> AMP + 2 H+ + D-fructose-1,6-bisphosphate  (cytosol)
   Genes: bin49.fa_assembly.RAST.CDS.332_mRNA and bin49.fa_assembly.RAST.CDS.332

4. 2-Phospho-D-glycerate 2,3-phosphomutase, EC 5.4.2.1, 5.4.2.11, 5.4.2.12
   2-Phospho-D-glycerate <=> 3-Phosphoglycerate  (cytosol)
   Genes: (bin49.fa_assembly.RAST.CDS.228 and bin49.fa_assembly.RAST.CDS.228_mRNA) or bin49.fa_assembly.RAST.CDS.228 or (bin49.fa_assembly.RAST.CDS.2086_mRNA and bin49.fa_assembly.RAST.CDS.2086)

5. ATP:3-phospho-D-glycerate 1-phosphotransferase, EC 2.7.2.3
   ATP + 3-Phosphoglycerate <=> ADP + 1,3-Bisphospho-D-glycerate  (cytosol)
   Genes: bin49.fa_assembly.RAST.CDS.1872 and bin49.fa_assembly.RAST.CDS.1872_mRNA

6. D-Glyceraldehyde-3-phosphate:NAD+ oxidoreductase(phosphorylating), EC 1.2.1.12, 1.2.1.59
   NAD + Phosphate + Glyceraldehyde3-phosphate <=> NADH + H+ + 1,3-Bisphospho-D-glycerate  (cytosol)
   Genes: (bin49.fa_assembly.RAST.CDS.2623_mRNA and bin49.fa_assembly.RAST.CDS.2623) or (bin49.fa_assembly.RAST.CDS.2050_mRNA and bin49.fa_assembly.RAST.CDS.2050)

7. 3-Phospho-D-glyceroyl phosphate phosphohydrolase, EC 3.6.1.7
   H2O + 1,3-Bisphospho-D-glycerate => Phosphate + H+ + 3-Phosphoglycerate  (cytosol)
   Genes: bin49.fa_assembly.RAST.CDS.2004_mRNA and bin49.fa_assembly.RAST.CDS.2004 and bin49.fa_assembly.RAST.CDS.1180 and bin49.fa_assembly.RAST.CDS.967_mRNA and bin49.fa_assembly.RAST.CDS.967

8. D-Glyceraldehyde-3-phosphate:NADP+ oxidoreductase(phosphorylating), EC 1.2.1.13, 1.2.1.59
   NADPH + H+ + 1,3-Bisphospho-D-glycerate => NADP + Phosphate + Glyceraldehyde3-phosphate  (cytosol)
   Genes: bin49.fa_assembly.RAST.CDS.2623_mRNA and bin49.fa_assembly.RAST.CDS.2623

9. D-glyceraldehyde-3-phosphate aldose-ketose-isomerase, EC 5.3.1.1
   Glyceraldehyde3-phosphate <=> Glycerone-phosphate  (cytosol)
   Genes: bin49.fa_assembly.RAST.CDS.966 and bin49.fa_assembly.RAST.CDS.966_mRNA

10. Ethanol:NAD+ oxidoreductase, EC 1.1.1.1, 1.1.1.71
   NAD + Ethanol <=> NADH + H+ + Acetaldehyde  (cytosol)
   Genes: bin49.fa_assembly.RAST.CDS.1936 and bin49.fa_assembly.RAST.CDS.1702_mRNA and bin49.fa_assembly.RAST.CDS.1702

11. Acetaldehyde:NAD+ oxidoreductase, EC 1.2.1.3, 1.2.1.5
   H2O + NAD + Acetaldehyde => NADH + Acetate + 2 H+  (cytosol)
   Genes: bin49.fa_assembly.RAST.CDS.182_mRNA and bin49.fa_assembly.RAST.CDS.182

12. Acetate:CoA ligase (AMP-forming), EC 6.2.1.1
   ATP + CoA + Acetate => PPi + AMP + Acetyl-CoA + H+  (cytosol)
   Genes: bin49.fa_assembly.RAST.CDS.1979_mRNA and bin49.fa_assembly.RAST.CDS.1978_mRNA and bin49.fa_assembly.RAST.CDS.2483_mRNA and bin49.fa_assembly.RAST.CDS.1979 and bin49.fa_assembly.RAST.CDS.2483 and bin49.fa_assembly.RAST.CDS.2150 and bin49.fa_assembly.RAST.CDS.1205_mRNA and bin49.fa_assembly.RAST.CDS.2150_mRNA and bin49.fa_assembly.RAST.CDS.1205 and bin49.fa_assembly.RAST.CDS.1978

13. Acetaldehyde:NADP+ oxidoreductase, EC 1.2.1.3, 1.2.1.5, 1.2.1.4
   H2O + NADP + Acetaldehyde => NADPH + Acetate + 2 H+  (cytosol)
   Genes: bin49.fa_assembly.RAST.CDS.139 and bin49.fa_assembly.RAST.CDS.139_mRNA

14. pyruvate:ferredoxin 2-oxidoreductase (CoA-acetylating), EC 1.2.7.-, 1.2.7.1
   CoA + Pyruvate + 2 Oxidizedferredoxin => CO2 + Acetyl-CoA + H+ + 2 Reducedferredoxin  (cytosol)
   Genes: bin49.fa_assembly.RAST.CDS.1374 or (bin49.fa_assembly.RAST.CDS.1508 and bin49.fa_assembly.RAST.CDS.1373) or bin49.fa_assembly.RAST.CDS.1374

15. ATP:alpha-D-glucose 6-phosphotransferase, EC 2.7.1.1, 2.7.1.2
   ATP + ALPHA-D-GLUCOSE <=> ADP + H+ + 6-O-phosphonato-alpha-D-glucopyranose  (cytosol)
   Genes: bin49.fa_assembly.RAST.CDS.53_mRNA and bin49.fa_assembly.RAST.CDS.53

16. D-glucose-6-phosphate aldose-ketose-isomerase, EC 5.3.1.9
   D-fructose-6-phosphate => D-glucose-6-phosphate  (cytosol)

17. 2-(alpha-Hydroxyethyl)thiamine diphosphate:lipoamide, EC 1.2.4.1
   Lipoamide + 2-Hydroxyethyl-ThPP => TPP + S-Acetyldihydrolipoamide  (cytosol)
   Genes: bin49.fa_assembly.RAST.CDS.79_mRNA and bin49.fa_assembly.RAST.CDS.79

18. pyruvate:thiamin diphosphate acetaldehydetransferase (decarboxylating), EC 4.1.1.1, 2.2.1.6, 1.2.4.1
   Pyruvate + TPP + H+ => CO2 + 2-Hydroxyethyl-ThPP  (cytosol)
   Genes: (bin49.fa_assembly.RAST.CDS.79_mRNA and bin49.fa_assembly.RAST.CDS.79) or (bin49.fa_assembly.RAST.CDS.21_mRNA and bin49.fa_assembly.RAST.CDS.21) or (bin49.fa_assembly.RAST.CDS.22_mRNA and bin49.fa_assembly.RAST.CDS.22)

19. rxn00544, EC 4.1.1.1
   2-Hydroxyethyl-ThPP => TPP + Acetaldehyde  (cytosol)

Subsystem: Glycolysis / Gluconeogenesis